One subsystem of AGORA2 Variovorax paradoxus B4, a genome-scale metabolic model of Variovorax paradoxus B4, version 2.01: 13 reactions and 40 genes.

reaction | equation | compartment | EC | gene rule | PMID
Acetyl-CoA:acetoacetyl-CoA transferase, reversible | Acetoacetyl-CoA + Acetate ⇌ Acetoacetate + Acetyl-CoA | cytosol | 2.8.3.8 | unknown gene and VAPA_RS10775 | -
(R)-3-Hydroxybutanoate:NAD+ oxidoreductase | (R)-3-hydroxybutyrate + NAD+ ⇌ Acetoacetate + H+ + NADH | cytosol | 1.1.1.30 | VAPA_RS14615 or VAPA_RS07920 or VAPA_RS26230 or VAPA_RS11815 | -
acetoin dehydrogenase complex | (R)-Acetoin + CoA + NAD+ ⇌ Acetaldehyde + Acetyl-CoA + H+ + NADH | cytosol | 2.3.1.190 | VAPA_RS29135 and unknown gene and VAPA_RS29130 and VAPA_RS29125 | -
Acetyl-CoA:butyrate-CoA transferase, reversible | Acetate + Butanoyl-CoA ⇌ Acetyl-CoA + Butyrate | cytosol | 2.8.3.8 | VAPA_RS10775 and unknown gene | -
acyl-CoA dehydrogenase (hexanoyl-CoA) | H+ + trans-Hex-2-enoyl-CoA + NADH ⇌ Hexanoyl-CoA (n-C6:0CoA) + NAD+ | cytosol | 1.3.8.1 | VAPA_RS06615 or VAPA_RS02595 or VAPA_RS07560 | -
Hydroxymethylglutaryl-CoA lyase | Hydroxymethylglutaryl-CoA → Acetoacetate + Acetyl-CoA | cytosol | 4.1.3.4 | VAPA_RS02660 or VAPA_RS09090 or VAPA_RS16630 or VAPA_RS23865 or VAPA_RS02655 or VAPA_RS09095 | -
malate decarboxylating oxidoreductase (decarboxylating) | D-Malate + NAD+ → CO2 + NADH + Pyruvate | cytosol | 1.1.1.83 | (VAPA_RS05335 or VAPA_RS28345 or VAPA_RS09240) and (VAPA_RS05335 or VAPA_RS28345 or VAPA_RS09240) | -
acetoacetyl-CoA reductase reversible | Acetoacetyl-CoA + H+ + NADPH → (S)-3-hydroxybutanoyl-CoA(4-) + NADP+ | cytosol | - | VAPA_RS25175 or VAPA_RS07800 | -
(S)-3-Hydroxybutanoyl-coa[c] 3-epimerase | (S)-3-hydroxybutanoyl-CoA(4-) ⇌ (R)-3-hydroxybutanoyl-CoA(4-) | cytosol | 5.1.2.3 | VAPA_RS04475 or VAPA_RS12925 | -
(S,S)-Butane-2,3-diol:NAD+ oxidoreductase | (S,S)-2,3-Butanediol + NAD+ ⇌ (S)-Acetoin + H+ + NADH | cytosol | 1.1.1.76 | VAPA_RS20055 | -
succinate-semialdehyde dehydrogenase (NADP), reversible | H2O + NADP+ + Succinic semialdehyde ⇌ 2 H+ + NADPH + Succinate | cytosol | 1.2.1.16 | VAPA_RS23825 or VAPA_RS28340 or VAPA_RS10260 | -
acyl-CoA dehydrogenase (butanoyl-CoA) | crotonoyl-CoA(4-) + H+ + NADH ⇌ Butanoyl-CoA + NAD+ | cytosol | 1.3.8.1 | (VAPA_RS07560 or VAPA_RS06615 or VAPA_RS02595) or (VAPA_RS24000 or VAPA_RS23875 or VAPA_RS22855 or VAPA_RS19700 or VAPA_RS25710 or VAPA_RS01935 or VAPA_RS27605 or VAPA_RS10995 or VAPA_RS31810) | -
acyl-CoA dehydrogenase (butanoyl-CoA) | Butanoyl-CoA + FAD → crotonoyl-CoA(4-) + FADH2 | cytosol | - | VAPA_RS14390 or VAPA_RS01940 or VAPA_RS23935 | -

Genes: VAPA_RS04475, VAPA_RS12925, VAPA_RS10775, VAPA_RS07560, VAPA_RS06615, VAPA_RS02595, VAPA_RS24000, VAPA_RS23875, VAPA_RS22855, VAPA_RS19700, VAPA_RS25710, VAPA_RS01935, VAPA_RS27605, VAPA_RS10995, VAPA_RS31810, VAPA_RS14390, VAPA_RS01940, VAPA_RS23935, VAPA_RS29135, VAPA_RS29130, VAPA_RS29125, VAPA_RS14615, VAPA_RS07920, VAPA_RS26230, VAPA_RS11815, VAPA_RS02660, VAPA_RS09090, VAPA_RS16630, VAPA_RS23865, VAPA_RS02655, VAPA_RS09095, VAPA_RS05335, VAPA_RS28345, VAPA_RS09240, VAPA_RS25175, VAPA_RS07800, VAPA_RS20055, VAPA_RS23825, VAPA_RS28340, VAPA_RS10260

Subsystem: Butanoate metabolism